One subsystem of 47886.11 (emmamglass/ProbioticsAndWomensHealth), a genome-scale metabolic model of Pseudomonas luteola: 3 reactions and 11 genes.
The model file names no subsystems; reactions are grouped by the subsystem or pathway that their identifiers have in BiGG, VMH, KEGG or MetaCyc, so a group may be only a fragment of its pathway.
The model names genes by KEGG entries, such as bal:BACI_c34570. These are probably homologs, not this organism's own genes.

1. Retinol Dehydrogenase, EC 1.1.1.1, 1.1.1.105
   Retinol + NAD ⇌ Retinal + NADH + H+  (cytosol)
   Genes: bal:BACI_c34570 or scu:SCE1572_03395 or plul:FOB45_08430 or ncl:C5F47_08205 or reh:H16_B1699 or plul:FOB45_19980 or paej:H70737_30070 or azm:DM194_14305 or bxe:Bxe_C1266 or pact:CA264_20025

2. Retinol: Nadp+ Oxidoreductase, EC 1.1.1.-, 1.1.1.300
   NADP + Retinol ⇌ NADPH + H+ + Retinal  (cytosol)
   Genes: aqb:D1818_00370

3. rxn11894, EC 1.1.1.-
   9-cis-Retinol + NADP ⇌ 9-cis-Retinal + NADPH + H+  (cytosol)
   Genes: aqb:D1818_00370

Genes: bal:BACI_c34570, scu:SCE1572_03395, plul:FOB45_08430, ncl:C5F47_08205, reh:H16_B1699, plul:FOB45_19980, paej:H70737_30070, azm:DM194_14305, bxe:Bxe_C1266, pact:CA264_20025, aqb:D1818_00370

Subsystem: Retinol metabolism